One subsystem of blankName (saracardoso/Metabolic_Models), a genome-scale metabolic model of Homo sapiens: 94 reactions and 109 genes.

1. MAR00448, EC 2.7.1.30
   ATP + glycerol -> ADP + H+ + sn-glycerol-3-phosphate  (mitochondria)
   Genes: GK5 or GK2 or GK or GK3
   Evidence: PMID 6316940 Closed in the default model.

2. MAR00579, EC 2.3.1.15
   sn-glycerol-3-phosphate + acyl-CoA pool -> CoA + 1-acylglycerol-3P pool  (mitochondria)
   Genes: GPAM or GPAT3 or GPAT4 or GPAT2
   Evidence: PMID 12573444, 17170135, 17389595

3. MAR00580, EC 2.3.1.51
   1-acylglycerol-3P pool + acyl-CoA pool -> CoA + phosphatidate-CL pool  (mitochondria)
   Genes: ABHD5 or AGPAT4 or MBOAT2 or AGPAT5 or AGPAT3 or AGPAT2 or MBOAT1 or LCLAT1 or AGPAT1
   Evidence: PMID 16620771

4. MAR00581, EC 2.7.7.41
   CTP + H+ + phosphatidate-CL pool -> CDP-diacylglycerol-CL pool + PPi  (mitochondria)
   Genes: CDS2 or CDS1
   Evidence: PMID 1330695, 9115637

5. MAR00582, EC 2.7.8.5
   CDP-diacylglycerol-CL pool + sn-glycerol-3-phosphate -> CMP + H+ + PGP-CL pool  (mitochondria)
   Genes: PGS1
   Evidence: PMID 10799718, 12531542, 566612

6. MAR00584, EC 3.1.3.27
   H2O + PGP-CL pool -> PG-CL pool + Pi  (mitochondria)
   Evidence: PMID 10799718, 12531542, 566612 Closed in the default model.

7. MAR00586, EC 2.7.8.-
   CDP-diacylglycerol-CL pool + PG-CL pool -> CL pool + CMP + H+  (mitochondria)
   Genes: CRLS1
   Evidence: PMID 10799718, 12531542, 1550861, 566612, 7833797

8. MAR00481, EC 1.1.1.8
   DHAP + H+ + NADH -> NAD+ + sn-glycerol-3-phosphate  (peroxisome)
   Genes: GPD1L or GPD1
   Evidence: PMID 17045662, 7772607 Closed in the default model.

9. MAR00589, EC 2.3.1.51
   1-acylglycerol-3P pool + acyl-CoA pool -> CoA + phosphatidate-LD-PC pool  (cytosol)
   Genes: ABHD5 or AGPAT4 or MBOAT2 or AGPAT5 or AGPAT3 or AGPAT2 or MBOAT1 or LCLAT1 or AGPAT1
   Evidence: PMID 16620771 Closed in the default model.

10. MAR00597, EC 3.1.3.4
   H2O + phosphatidate-LD-PC pool -> 1,2-diacylglycerol-LD-PC pool + Pi  (cytosol)
   Genes: PLPP1 or LPIN2 or PLPPR2 or PLPPR4 or PLPPR3 or LPIN3 or LPIN1 or PLPP2 or PLPP5 or PLPP3 or PLPP4
   Evidence: PMID 8403799, 9370313 Closed in the default model.

11. MAR00625, EC 2.7.8.2
   1,2-diacylglycerol-LD-PC pool + CDP-choline -> CMP + H+ + PC-LD pool  (cytosol)
   Genes: CHPT1 or CEPT1
   Evidence: PMID 3029085, 6295501

12. MAR00623, EC 2.7.8.29
   PC-LD pool + serine -> choline + PS-LD pool  (cytosol)
   Genes: PTDSS1
   Evidence: PMID 10718344, 10600531

13. MAR00636, EC 2.7.1.32
   ATP + choline -> ADP + H+ + phosphocholine  (cytosol)
   Genes: CHKB or CHKA
   Evidence: PMID 11964179, 1618328, 199433, 9370318

14. MAR00638, EC 2.7.7.15
   CTP + H+ + phosphocholine -> CDP-choline + PPi  (cytosol)
   Genes: PCYT1B or PCYT1A
   Evidence: PMID 10480912, 2557076, 8385107, 9593753

15. MAR00468, EC 2.7.8.2
   1,2-diacylglycerol-bile-PC pool + CDP-choline -> bile-PC pool + CMP + H+  (cytosol)
   Genes: CHPT1 or CEPT1
   Evidence: PMID 3029085, 6295501 Closed in the default model.

16. MAR08424, EC 3.1.3.75
   H2O + phosphocholine -> choline + Pi  (cytosol)
   Genes: PHOSPHO1 Closed in the default model.

17. MAR00640, EC 2.3.1.6
   acetyl-CoA + choline -> acetylcholine + CoA  (cytosol)
   Genes: CHAT Closed in the default model.

18. MAR00641, EC 3.1.1.7, 3.1.1.8
   acetylcholine + H2O -> acetate + choline + H+  (cytosol)
   Genes: ACHE or BCHE Closed in the default model.

19. MAR00627, EC 4.1.1.65
   H+ + PS-LD pool -> CO2 + PE-LD pool  (cytosol)
   Genes: PISD

20. MAR00622, EC 2.7.8.29
   PE-LD pool + serine -> ethanolamine + PS-LD pool  (cytosol)
   Genes: PTDSS2
   Evidence: PMID 15052332 Closed in the default model.

21. MAR00647, EC 4.3.1.7
   ethanolamine -> acetaldehyde + H+ + NH3  (cytosol) Closed in the default model.

22. MAR00648, EC 2.7.1.82
   ATP + ethanolamine -> ADP + ethanolamine-phosphate + H+  (cytosol)
   Genes: CHKB or CHKA or ETNK1 or ETNK2
   Evidence: PMID 216713, 9370318 Closed in the default model.

23. MAR00649, EC 3.1.3.75
   ethanolamine-phosphate + H2O -> ethanolamine + Pi  (cytosol)
   Genes: PHOSPHO1
   Evidence: PMID 14983068 Closed in the default model.

24. MAR00651, EC 2.7.7.14
   CTP + ethanolamine-phosphate + H+ -> CDP-ethanolamine + PPi  (cytosol)
   Genes: PCYT2
   Evidence: PMID 8385107

25. MAR00614, EC 2.7.8.1
   1,2-diacylglycerol-LD-PE pool + CDP-ethanolamine -> CMP + H+ + PE-LD pool  (cytosol)
   Genes: CEPT1 or SELENOI
   Evidence: PMID 17132865

26. MAR00642, EC 3.1.4.4
   H2O + PE-LD pool -> ethanolamine + H+ + phosphatidate-LD-PE pool  (cytosol)
   Genes: PLD1 or PLD3 or PLD2 or PLD4
   Evidence: PMID 1869526 Closed in the default model.

27. MAR00598, EC 3.1.3.4
   H2O + phosphatidate-LD-PE pool -> 1,2-diacylglycerol-LD-PE pool + Pi  (cytosol)
   Genes: PLPP1 or LPIN2 or PLPPR2 or PLPPR4 or PLPPR3 or LPIN3 or LPIN1 or PLPP2 or PLPP5 or PLPP3 or PLPP4
   Evidence: PMID 8403799, 9370313

28. MAR00643, EC 3.1.1.4
   H2O + PE-LD pool -> 1-acyl-PE pool + H+ + fatty acid pool  (cytosol)
   Genes: PLA2G10 or PLA2G3 or PLA2G4C or PLA2G4A or PLA2G2D or PLA2G12A or PLA2G5 or PLA2G12B or PLA2G2F or PLA2G4D or PLB1 or PLA2G4F or JMJD7-PLA2G4B or PLA2G1B or PLAAT3 or PLA2G6 or PLA2G2C or PLA2G4E or PLA2G2A or PLA2G2E or PLA2G4B

29. MAR00644, EC 2.3.1.23
   1-acyl-PE pool + acyl-CoA pool -> CoA + PE-LD pool  (cytosol)
   Genes: LPCAT2 or LPCAT3 or LPCAT1 or LPCAT4 Closed in the default model.

30. MAR00653, EC 2.1.1.17
   PE-LD pool + SAM -> H+ + PE-NME-LD pool + SAH  (cytosol)
   Genes: PEMT

31. MAR00654, EC 2.1.1.17
   PE-NME-LD pool + SAM -> H+ + PPE-NME2-LD pool + SAH  (cytosol)
   Genes: PEMT
   Evidence: PMID 12431977

32. MAR00657, EC 2.1.1.17
   PPE-NME2-LD pool + SAM -> H+ + PC-LD pool + SAH  (cytosol)
   Genes: PEMT
   Evidence: PMID 12431977

33. MAR00629, EC 3.1.4.4
   H2O + PC-LD pool -> choline + H+ + phosphatidate-LD-PC pool  (cytosol)
   Genes: PLD1 or PLD3 or PLD2 or PLD4 or PLD6
   Evidence: PMID 10425394, 10818442, 1869526 Closed in the default model.

34. MAR00630, EC 3.1.1.4
   H2O + PC-LD pool -> 2-lysolecithin pool + H+ + fatty acid pool  (cytosol)
   Genes: PLA2G10 or PLA2G3 or PLA2G4C or PLA2G4A or PLA2G2D or PLA2G12A or PLA2G5 or PLA2G12B or PLA2G2F or PLA2G4D or PLB1 or PLA2G4F or JMJD7-PLA2G4B or PLA2G1B or PLAAT3 or PLA2G6 or PLA2G2C or PLA2G4E or PLA2G2A or PLA2G2E or PLA2G4B
   Evidence: PMID 11275266, 14744027, 7356635 Closed in the default model.

35. MAR00632, EC 2.3.1.23
   2-lysolecithin pool + acyl-CoA pool -> CoA + PC-LD pool  (cytosol)
   Genes: LPCAT2 or LPCAT3 or LPCAT1 or LPCAT4

36. MAR00634, EC 2.3.1.43
   cholesterol + PC-LD pool -> 2-lysolecithin pool + cholesterol-ester pool  (cytosol)
   Genes: LCAT
   Evidence: PMID 4335615, 4340992, 9829992

37. MAR00633, EC 3.1.1.5
   2-lysolecithin pool + H2O -> H+ + sn-glycerol-3-PC + fatty acid pool  (cytosol)
   Genes: LYPLA2 or PNPLA6 or PLA2G15 or LGALS13 or CLC or PLA2G4A or LYPLA1 or PNPLA7 or PNPLA8 or PLB1 or ASPG or CLCF1 Closed in the default model.

38. MAR00635, EC 3.1.4.2
   H2O + sn-glycerol-3-PC -> choline + H+ + sn-glycerol-3-phosphate  (cytosol)
   Genes: GPCPD1

39. MAR00483, EC 1.1.5.3
   sn-glycerol-3-phosphate [cytosol] + ubiquinone [mitochondria] -> DHAP [cytosol] + ubiquinol [mitochondria]
   Genes: GPD2
   Evidence: PMID 11955283, 2115809, 2923620, 3338458, 340460, 8401296, 8549872, 8579375, 9171333, 9244403, 9559543 Closed in the default model.

40. MAR00478, EC 1.1.1.94
   DHAP + H+ + NADPH -> NADP+ + sn-glycerol-3-phosphate  (cytosol)
   Genes: GPD1
   Evidence: PMID 16460752 Closed in the default model.

41. MAR00482, EC 1.1.5.3
   FAD + sn-glycerol-3-phosphate -> DHAP + FADH2  (cytosol)
   Genes: GPD2 Closed in the default model.

42. MAR00479, EC 1.1.1.8
   DHAP + H+ + NADH -> NAD+ + sn-glycerol-3-phosphate  (cytosol)
   Genes: GPD1L or GPD1
   Evidence: PMID 17045662, 7772607 Closed in the default model.

43. Phosphatidyl-CMP: Glycerophosphate Phosphatidyltransferase, EC 2.7.8.11
   sn-glycerol-3-phosphate + CDP-diacylglycerol-CL pool -> CMP + H+ + PGP-CL pool  (cytosol)
   Genes: PGS1
   Evidence: PMID 10799718 Closed in the default model.

44. Phosphatidylglycerol Phosphate Phosphatase (Homo Sapiens), EC 3.1.3.27
   H2O + PGP-CL pool -> Pi + PG-CL pool  (cytosol)
   Genes: PTPMT1
   Evidence: PMID 10799718

45. Cardiolipin Synthase (Homo Sapiens), EC 2.3.1.21
   PG-CL pool + CDP-diacylglycerol-CL pool -> CL pool + CMP + H+  (cytosol)
   Genes: CRLS1
   Evidence: PMID 10799718

46. MAR09805, EC 3.1.4.38
   H2O + sn-glycerol-3-PC -> glycerol + H+ + phosphocholine  (cytosol)
   Genes: ENPP6 Closed in the default model.

47. MAR00450, EC 2.7.1.30
   ATP + glycerol -> ADP + H+ + sn-glycerol-3-phosphate  (cytosol)
   Genes: GK5 or GK2 or GK or GK3
   Evidence: PMID 15845384, 6316940 Closed in the default model.

48. Glycerophosphocholine Phosphodiesterase, EC 3.1.4.2
   H2O + sn-glycerol-3-PC -> choline + H+ + Glycerol 2-Phosphate  (cytosol)
   Genes: GPCPD1
   Evidence: PMID 182119, 3829393

49. MAR07597
   alkyl-glycerone-3-phosphate + 2 H+ + NADPH + fatty acid pool -> 2-acyl-1-alkyl-sn-glycero-3-phosphate + H2O + NADP+  (cytosol) Closed in the default model.

50. MAR00645, EC 3.1.1.5
   1-acyl-PE pool + H2O -> H+ + sn-glycerol-3-PE + fatty acid pool  (cytosol)
   Genes: LYPLA2 or PNPLA6 or PLA2G15 or LGALS13 or CLC or PLA2G4A or LYPLA1 or PNPLA7 or PNPLA8 or PLB1 or ASPG or CLCF1

51. MAR00646, EC 3.1.4.2
   H2O + sn-glycerol-3-PE -> ethanolamine + H+ + sn-glycerol-3-phosphate  (cytosol)
   Genes: GPCPD1

52. MAR00615, EC 2.7.8.1
   1,2-diacylglycerol-LD-PS pool + CDP-ethanolamine -> CMP + H+ + PE-PS-LD pool  (cytosol)
   Genes: CEPT1 or SELENOI
   Evidence: PMID 17132865

53. MAR00616, EC 4.1.1.65
   CO2 + PE-PS-LD pool -> H+ + PS-LD pool  (cytosol)
   Genes: PISD
   Evidence: PMID 15052332, 6859873, 9211308

54. MAR00660, EC 3.1.4.4
   H2O + PS-LD pool -> H+ + phosphatidate-LD-PS pool + serine  (cytosol)
   Genes: PLD1 or PLD3 or PLD2 or PLD4
   Evidence: PMID 11182251 Closed in the default model.

55. MAR00599, EC 3.1.3.4
   H2O + phosphatidate-LD-PS pool -> 1,2-diacylglycerol-LD-PS pool + Pi  (cytosol)
   Genes: PLPP1 or LPIN2 or PLPPR2 or PLPPR4 or PLPPR3 or LPIN3 or LPIN1 or PLPP2 or PLPP5 or PLPP3 or PLPP4
   Evidence: PMID 8403799, 9370313

56. MAR04627, EC 2.1.1.103
   ethanolamine-phosphate + SAM -> H+ + N-methylethanolamine-phosphate + SAH  (cytosol)
   Genes: CYP27A1
   Evidence: PMID 2403362 Closed in the default model.

57. MAR04838, EC 2.1.1.103
   N-methylethanolamine-phosphate + SAM -> 2 H+ + phosphodimethylethanolamine + SAH  (cytosol)
   Genes: CYP27A1
   Evidence: PMID 2403362 Closed in the default model.

58. MAR04839, EC 2.1.1.103
   phosphodimethylethanolamine + SAM -> phosphocholine + SAH  (cytosol)
   Genes: CYP27A1
   Evidence: PMID 2403362 Closed in the default model.

59. MAR00590, EC 2.3.1.51
   1-acylglycerol-3P pool + acyl-CoA pool -> CoA + phosphatidate-LD-PE pool  (cytosol)
   Genes: ABHD5 or AGPAT4 or MBOAT2 or AGPAT5 or AGPAT3 or AGPAT2 or MBOAT1 or LCLAT1 or AGPAT1
   Evidence: PMID 16620771 Closed in the default model.

60. MAR00591, EC 2.3.1.51
   1-acylglycerol-3P pool + acyl-CoA pool -> CoA + phosphatidate-LD-PS pool  (cytosol)
   Genes: ABHD5 or AGPAT4 or MBOAT2 or AGPAT5 or AGPAT3 or AGPAT2 or MBOAT1 or LCLAT1 or AGPAT1
   Evidence: PMID 16620771

61. MAR00592, EC 2.3.1.51
   1-acylglycerol-3P pool + acyl-CoA pool -> CoA + phosphatidate-LD-PI pool  (cytosol)
   Genes: ABHD5 or AGPAT4 or MBOAT2 or AGPAT5 or AGPAT3 or AGPAT2 or MBOAT1 or LCLAT1 or AGPAT1
   Evidence: PMID 16620771 Closed in the default model.

62. MAR00600, EC 3.1.3.4
   H2O + phosphatidate-LD-PI pool -> 1,2-diacylglycerol-LD-PI pool + Pi  (cytosol)
   Genes: PLPP1 or LPIN2 or PLPPR2 or PLPPR4 or PLPPR3 or LPIN3 or LPIN1 or PLPP2 or PLPP5 or PLPP3 or PLPP4
   Evidence: PMID 8403799, 9370313 Closed in the default model.

63. MAR00607, EC 2.7.7.41
   CDP-diacylglycerol-LD-PI pool + PPi <-> CTP + H+ + phosphatidate-LD-PI pool  (cytosol)
   Genes: CDS2 or CDS1
   Evidence: PMID 1330695, 9370329

64. Phosphatidate Cytidylyltransferase, EC 2.7.7.41
   CTP + H+ + phosphatidate-LD-PI pool -> CDP-diacylglycerol-LD-PI pool + PPi  (cytosol)
   Genes: CDS2 or CDS1 Closed in the default model.

65. MAR00610, EC 2.7.8.11
   CDP-diacylglycerol-LD-PI pool + inositol -> CMP + H+ + PI pool  (cytosol)
   Genes: CDIPT
   Evidence: PMID 9370331

66. MAR00593, EC 2.3.1.51
   1-acylglycerol-3P pool + acyl-CoA pool -> CoA + phosphatidate-LD-SM pool  (cytosol)
   Genes: ABHD5 or AGPAT4 or MBOAT2 or AGPAT5 or AGPAT3 or AGPAT2 or MBOAT1 or LCLAT1 or AGPAT1
   Evidence: PMID 16620771

67. MAR00601, EC 3.1.3.4
   H2O + phosphatidate-LD-SM pool -> 1,2-diacylglycerol-LD-SM pool + Pi  (cytosol)
   Genes: PLPP1 or LPIN2 or PLPPR2 or PLPPR4 or PLPPR3 or LPIN3 or LPIN1 or PLPP2 or PLPP5 or PLPP3 or PLPP4
   Evidence: PMID 8403799, 9370313

68. MAR00594, EC 2.3.1.51
   1-acylglycerol-3P-bile-PC pool + acyl-CoA-bile-PC pool -> CoA + phosphatidate-bile-PC pool  (cytosol)
   Genes: ABHD5 or AGPAT4 or MBOAT2 or AGPAT5 or AGPAT3 or AGPAT2 or MBOAT1 or LCLAT1 or AGPAT1
   Evidence: PMID 16620771 Closed in the default model.

69. MAR00602, EC 3.1.3.4
   H2O + phosphatidate-bile-PC pool -> 1,2-diacylglycerol-bile-PC pool + Pi  (cytosol)
   Genes: PLPP1 or LPIN2 or PLPPR2 or PLPPR4 or PLPPR3 or LPIN3 or LPIN1 or PLPP2 or PLPP5 or PLPP3 or PLPP4
   Evidence: PMID 15258914, 17463059 Closed in the default model.

70. MAR00613, EC 2.7.8.11
   CDP-diacylglycerol-LD-PI pool + inositol -> CMP + H+ + PI pool  (endoplasmic reticulum)
   Genes: CDIPT
   Evidence: PMID 9370331

71. MAR07591, EC 1.1.1.2
   NADP+ + 1-acylglycerol-3P pool <-> acylglycerone-phosphate + H+ + NADPH  (cytosol)
   Genes: AKR1A1
   Evidence: PMID 7669785

72. MAR07594, EC 2.5.1.26
   acylglycerone-phosphate + Hydroxy Alkyl Chain -> alkyl-glycerone-3-phosphate + H+ + fatty acid pool  (peroxisome)
   Genes: AGPS

73. MAR07612, EC 3.1.1.47
   2-acetyl-1-alkyl-sn-glycero-3-phosphocholine + H2O -> 1-organyl-2-lyso-sn-glycero-3-phosphocholine + acetate + H+  (extracellular)
   Genes: PLA2G7 Closed in the default model.

74. MAR07755, EC 2.7.1.29
   ATP + glycerone -> ADP + DHAP + H+  (extracellular)
   Genes: TKFC

75. MAR08362, EC 2.3.1.6
   acetylcholine + CoA -> acetyl-CoA + choline  (nucleus)
   Genes: CHAT Closed in the default model.

76. MAR08421, EC 3.1.1.7, 3.1.1.8
   acetylcholine + H2O -> acetate + choline + H+  (extracellular)
   Genes: ACHE or BCHE Closed in the default model.

77. MAR08519, EC 3.1.1.47
   2-acetyl-1-alkyl-sn-glycero-3-phosphocholine + H2O -> 1-alkyl-2-lysoglycerol-3-phosphocholine + acetate + H+  (extracellular)
   Genes: PLA2G7 Closed in the default model.

78. MAR08522
   1-radyl-2-acyl-sn-glycero-3-phosphocholine + H2O -> 1-alkyl-2-lysoglycerol-3-phosphocholine + H+ + fatty acid pool  (cytosol) Closed in the default model.

79. MAR08521
   1-alkyl-2-lysoglycerol-3-phosphocholine + acetyl-CoA -> 2-acetyl-1-alkyl-sn-glycero-3-phosphocholine + CoA  (cytosol)
   Genes: LPCAT2 or LPCAT1 or LPCAT4 Closed in the default model.

80. MAR07611, EC 3.1.1.47
   2-acetyl-1-alkyl-sn-glycero-3-phosphocholine + H2O -> 1-organyl-2-lyso-sn-glycero-3-phosphocholine + acetate + H+  (cytosol)
   Genes: PAFAH1B1 or PAFAH1B3 or PAFAH2 or ASPG or PAFAH1B2 Closed in the default model.

81. MAR07613, EC 2.3.1.67
   1-organyl-2-lyso-sn-glycero-3-phosphocholine + acetyl-CoA -> 2-acetyl-1-alkyl-sn-glycero-3-phosphocholine + CoA  (cytosol)
   Genes: LPCAT2 or LPCAT1 Closed in the default model.

82. MAR08518, EC 3.1.1.47
   2-acetyl-1-alkyl-sn-glycero-3-phosphocholine + H2O -> 1-alkyl-2-lysoglycerol-3-phosphocholine + acetate + H+  (cytosol)
   Genes: PAFAH1B1 or PAFAH1B3 or PAFAH2 or ASPG or PAFAH1B2 Closed in the default model.

83. RE3378C, EC 1.14.14.1
   1-alkyl-2-lysoglycerol-3-phosphocholine + H2O -> choline + H+ + 1-Alkyl-Sn-Glycerol 3-Phosphate  (cytosol) Closed in the default model.

84. RE3039C
   acetyl-CoA + 1-Alkyl-Sn-Glycerol 3-Phosphate <-> CoA + 1-Alkyl-2-Acetyl-Sn-Glycerol 3-Phosphate  (cytosol)

85. Alkylacetylglycerophosphatase, EC 3.1.3.59
   H2O + 1-Alkyl-2-Acetyl-Sn-Glycerol 3-Phosphate <-> 1-alkyl-2-acetyl-sn-glycerol + Pi  (cytosol)
   Evidence: PMID 8786821

86. MAR08523, EC 3.1.4.4
   H2O + PC-LD pool -> choline + H+ + phosphatidate-LD-PC pool  (Golgi apparatus)
   Genes: PLD1 or PLD3 or PLD2 or PLD4 Closed in the default model.

87. Phosphatidate Cytidylyltransferase, EC 2.7.7.41
   CTP + H+ + phosphatidate-LD-PI pool -> PPi + CDP-diacylglycerol-LD-PI pool  (mitochondria)
   Genes: CDS2 or CDS1 Closed in the default model.

88. Diacylglycerol Phosphate Kinase (Homo Sapiens), EC 2.7.1.107
   1,2-diacylglycerol-LD-TAG pool + ATP -> ADP + H+ + phosphatidate-LD-TAG pool  (nucleus)
   Genes: DGKZ or DGKI Closed in the default model.

89. Phosphatidylethanolamine N-Methyltransferase, EC 2.1.1.17
   PE-LD pool + 3 SAM -> 3 H+ + PC-LD pool + 3 SAH  (endoplasmic reticulum)
   Genes: PEMT
   Evidence: PMID 9989271

90. MAR08525, EC 3.1.4.4
   H2O + PC-LD pool -> choline + H+ + phosphatidate-LD-PC pool  (endoplasmic reticulum)
   Genes: PLD1 or PLD3 or PLD2 or PLD4 Closed in the default model.

91. Phosphatidylserine Decarboxylase, EC 4.1.1.65
   H+ + PS-LD pool -> CO2 + PE-LD pool  (mitochondria)
   Genes: PISD
   Evidence: PMID 15052331, 9370338

92. Phosphatidylethanolamine N-Methyltransferase, EC 2.1.1.17
   PE-LD pool + 3 SAM -> 3 H+ + 3 SAH + PC-LD pool  (mitochondria)
   Genes: PEMT
   Evidence: PMID 9989271

93. Choline Phosphatase, EC 3.1.4.4
   H2O + PC-LD pool -> choline + H+ + phosphatidate-LD-PC pool  (mitochondria)
   Genes: PLD1
   Evidence: PMID 11481335, 8530346 Closed in the default model.

94. Alcohol Dehydrogenase (NADP+), EC 1.1.1.2
   alkyl-glycerone-3-phosphate + H+ + NADPH -> NADP+ + 1-Alkyl-Sn-Glycerol 3-Phosphate  (cytosol)
   Genes: AKR1A1
   Evidence: PMID 3615425

Genes: GK5, GK2, GK, GK3, CHPT1, CEPT1, GPD1, GPD1L, GPD2, GPAM, GPAT3, GPAT4, GPAT2, ABHD5, AGPAT4, MBOAT2, AGPAT5, AGPAT3, AGPAT2, MBOAT1, LCLAT1, AGPAT1, CDS2, CDS1, PGS1, CRLS1, PLPP1, LPIN2, PLPPR2, PLPPR4, PLPPR3, LPIN3, LPIN1, PLPP2, PLPP5, PLPP3, PLPP4, CDIPT, SELENOI, PISD, PTDSS2, PTDSS1, PLD1, PLD3, PLD2, PLD4, PLD6, PLA2G10, PLA2G3, PLA2G4C, PLA2G4A, PLA2G2D, PLA2G12A, PLA2G5, PLA2G12B, PLA2G2F, PLA2G4D, PLB1, PLA2G4F, JMJD7-PLA2G4B, PLA2G1B, PLAAT3, PLA2G6, PLA2G2C, PLA2G4E, PLA2G2A, PLA2G2E, PLA2G4B, LPCAT2, LPCAT3, LPCAT1, LPCAT4, LYPLA2, PNPLA6, PLA2G15, LGALS13, CLC, LYPLA1, PNPLA7, PNPLA8, ASPG, CLCF1, LCAT, GPCPD1, CHKB, CHKA, PCYT1B, PCYT1A, CHAT, ACHE, BCHE, ETNK1, ETNK2, PHOSPHO1, PCYT2, PEMT, CYP27A1, AKR1A1, AGPS, PAFAH1B1, PAFAH1B3, PAFAH2, PAFAH1B2, PLA2G7, TKFC, ENPP6, DGKZ, DGKI, PTPMT1

Subsystem: Glycerophospholipid metabolism